One subsystem of Path2Models BMID000000141436, a genome-scale metabolic model of Leuconostoc kimchii (strain IMSNU 11154 / KCTC 2386 / IH25): 12 reactions and 16 genes.
The model assigns no subsystems; reactions are grouped by the KEGG pathway of their KEGG reaction, so a group may be only a fragment of its pathway. Arrows are two-way because the pipeline did not curate directions.

- Thiamin triphosphate + ADP <-> ATP + Thiamine diphosphate in the intracellular. ATP:thiamine-diphosphate phosphotransferase (EC 2.7.4.15, 2.7.6.2), encoded by LKI_02430.
- H(+) + AMP + Thiamine diphosphate <-> ATP + Thiamine in the intracellular. ATP:thiamine diphosphotransferase (EC 2.7.6.2), encoded by LKI_02430.
- H2O + Thiamine <-> H(+) + 4-amino-5-hydroxymethyl-2-methylpyrimidine + 5-(2-hydroxyethyl)-4-methylthiazole in the intracellular. Thiamin hydrolase (EC 3.5.99.2), encoded by LKI_00680 or LKI_07545.
- H(+) + ADP + 4-amino-2-methyl-5-phosphonatomethylpyrimidine(2-) <-> ATP + 4-amino-5-hydroxymethyl-2-methylpyrimidine in the intracellular. ATP:4-amino-5-hydroxymethyl-2-methylpyrimidine 5-phosphotransferase (EC 2.7.1.49), encoded by LKI_04550 or LKI_05100 or MetaCyc_GJOL_920_MONOMER.
- H(+) + ADP + 4-methyl-5-(2-phosphonatooxyethyl)thiazole(2-) <-> ATP + 5-(2-hydroxyethyl)-4-methylthiazole in the intracellular. ATP:4-methyl-5-(2-hydroxyethyl)-thiazole 2-phosphotransferase (EC 2.7.1.50), encoded by LKI_05095 or MetaCyc_GJOL_1041_MONOMER.
- Thiamin triphosphate + H2O <-> H(+) + Thiamine diphosphate + phosphate in the intracellular. Thiamin-triphosphate phosphohydrolase (EC 3.6.1.28), encoded by LKI_02430.
- ATP + thiamine(1+) monophosphate(2-) <-> ADP + Thiamine diphosphate in the intracellular. ATP:thiamin-phosphate phosphotransferase (EC 2.7.4.16), no gene assigned.
- L-cysteine zwitterion + [Enzyme]-cysteine <-> L-alanine zwitterion + [Enzyme]-S-sulfanylcysteine in the intracellular. L-cysteine:[ThiI] sulfurtransferase (EC 2.8.1.7), encoded by LKI_07020.
- 2-Methyl-4-amino-5-hydroxymethylpyrimidine diphosphate + ADP <-> ATP + 4-amino-2-methyl-5-phosphonatomethylpyrimidine(2-) in the intracellular. ATP:4-amino-2-methyl-5-phosphomethylpyrimidine phosphotransferase (EC 2.7.4.7), encoded by LKI_04550 or LKI_05100 or MetaCyc_GJOL_202_MONOMER or MetaCyc_GJOL_920_MONOMER or MetaCyc_GJOL_1042_MONOMER.
- H(+) + 2-Methyl-4-amino-5-hydroxymethylpyrimidine diphosphate + 4-methyl-5-(2-phosphonatooxyethyl)thiazole(2-) <-> diphosphate(3-) + thiamine(1+) monophosphate(2-) in the intracellular. 2-methyl-4-amino-5-hydroxymethylpyrimidine-diphosphate:4-methyl-5-(2-phosphoethyl)-thiazole 2-methyl-4-aminopyridine-5-methenyltransferase (EC 2.5.1.3), encoded by LKI_04005 or LKI_05105 or MetaCyc_GJOL_809_MONOMER or MetaCyc_GJOL_1043_MONOMER.
- diphosphate(3-) + C15813 <-> C15810 + ATP in the intracellular. ATP:[ThiS] adenylyltransferase (EC 2.7.7.73), encoded by LKI_04015.
- H(+) + pyruvate + D-glyceraldehyde 3-phosphate <-> CO(2) + 1-deoxy-D-xylulose 5-phosphate(2-) in the intracellular. 1-Deoxy-D-xylulose-5-phosphate pyruvate-lyase (carboxylating) (EC 2.2.1.7), no gene assigned.

Genes: LKI_02430, LKI_00680, LKI_07545, LKI_07020, LKI_04015, LKI_05095, MetaCyc_GJOL_1041_MONOMER, LKI_04550, LKI_05100, MetaCyc_GJOL_202_MONOMER, MetaCyc_GJOL_920_MONOMER, MetaCyc_GJOL_1042_MONOMER, LKI_04005, LKI_05105, MetaCyc_GJOL_809_MONOMER, MetaCyc_GJOL_1043_MONOMER

Subsystem: Thiamine metabolism